Lactobacillus salivarius ACS-116-V-Col5a (Tjmoutinho/Lactobacillus): Reactions with no subsystem (part 1 of 2)
Organism: Ligilactobacillus salivarius
272 reactions and 206 genes.

reaction | equation | compartment | EC | gene rule | PMID
rxn00390_c: N-Acyl-L-aspartate amidohydrolase | H2O + N-Acyl-L-aspartate ⇌ L-Aspartate + Carboxylic acid | cytosol | 3.5.1.15 | 768728_._4_._peg_._1208 | -
rxn12637_c: aminopeptidase | H2O + gly-asp-L ⇌ Glycine + L-Aspartate | cytosol | 3.4.13.18 | 768728_._4_._peg_._691 or 768728_._4_._peg_._1581 | -
rxn12846_c: Gly-Phe aminopeptidase | H2O + Gly-Phe ⇌ Glycine + L-Phenylalanine | cytosol | 3.4.11.2 | 768728_._4_._peg_._691 or 768728_._4_._peg_._1581 | -
rxn12641_c: aminopeptidase | H2O + L-alanylglycine ⇌ Glycine + L-Alanine | cytosol | 3.4.13.18 | 768728_._4_._peg_._691 or 768728_._4_._peg_._1581 | -
rxn12847_c: Gly-Try aminopeptidase | H2O + Gly-Tyr ⇌ Glycine + L-Tyrosine | cytosol | 3.4.11.2 | 768728_._4_._peg_._691 or 768728_._4_._peg_._1581 | -
rxn12646_c: aminopeptidase | H2O + Gly-Gln ⇌ Glycine + L-Glutamine | cytosol | 3.4.13.18 | 768728_._4_._peg_._691 or 768728_._4_._peg_._1581 | -
rxn12844_c: Gly-Cys aminopeptidase | H2O + Gly-Cys ⇌ Glycine + L-Cysteine | cytosol | 3.4.11.2 | 768728_._4_._peg_._691 or 768728_._4_._peg_._1581 | -
rxn12634_c: methionyl aminopeptidase | H2O + gly-glu-L ⇌ L-Glutamate + Glycine | cytosol | - | 768728_._4_._peg_._691 or 768728_._4_._peg_._1581 | -
rxn01210_c: 10-Formyltetrahydrofolate:L-glutamate ligase (ADP-forming) | ATP + L-Glutamate + 10-Formyltetrahydrofolate → ADP + Phosphate + H+ + 10-Formyl-THF-L-glutamate | cytosol | 6.3.2.12, 6.3.2.17 | 768728_._4_._peg_._1593 and 768728_._4_._peg_._1593 | -
rxn12640_c: methionyl aminopeptidase | H2O + ala-L-glu-L ⇌ L-Glutamate + L-Alanine | cytosol | - | 768728_._4_._peg_._691 or 768728_._4_._peg_._1581 | -
rxn02339_c: 4-Hydroxy-L-glutamate:2-oxoglutarate aminotransferase | 2-Oxoglutarate + 4-Hydroxy-L-glutamate ⇌ L-Glutamate + 4-Hydroxy-2-oxoglutarate | cytosol | 2.6.1.23 | 768728_._4_._peg_._1196 or 768728_._4_._peg_._1474 or 768728_._4_._peg_._394 | -
rxn00181_c: ATP:L-glutamate 1-phosphotransferase | ATP + L-Glutamate + H+ ⇌ ADP + L-Glutamyl 1-phosphate | cytosol | 2.7.2.13 | 768728_._4_._peg_._1909 | -
bio1: GramPositiveBiomass auto biomass | 41.2914 ATP + 0.00793966 NAD + 0.00793966 NADP + 0.00793966 CoA + 0.00793966 FAD + 0.00793966 Pyridoxal phosphate + 0.00793966 S-Adenosyl-L-methionine + 0.261005 L-Glutamate + 0.00793966 Heme + 0.00793966 Mn2+ + 0.409331 Glycine + 0.00793966 Zn2+ + 0.267561 L-Alanine + 0.0424026 GTP + 0.323695 L-Lysine + 0.148326 L-Aspartate + 0.00793966 GSH + 0.00793966 Sulfate + 0.193398 L-Arginine + 0.0261242 CTP + 0.261005 L-Glutamine + 0.216753 L-Serine + 0.00793966 TPP + 0.00793966 Cu2+ + 0.113498 L-Methionine + 0.0282247 UTP + 0.00793966 Ca2+ + 0.0544956 L-Tryptophan + 0.176189 L-Phenylalanine + 41.257 H+ + 0.11104 L-Tyrosine + 0.056954 L-Cysteine + 0.00793966 Tetrahydrofolate + 0.00793966 Cl- + 0.34746 L-Leucine + 0.0180836 dATP + 0.00793966 Putrescine + 0.0819482 L-Histidine + 0.161028 L-Proline + 0.148326 L-Asparagine + 0.00793966 Co2+ + 0.307716 L-Valine + 0.186842 L-Threonine + 0.00793966 Calomide + 0.00793966 10-Formyltetrahydrofolate + 0.00793966 K+ + 0.00793966 Riboflavin + 0.00879454 dGTP + 0.00793966 Mg + 0.00793966 Spermidine + 0.270429 L-Isoleucine + 0.00793966 5-Methyltetrahydrofolate + 0.00879454 dCTP + 0.0180836 TTP + 0.00793966 Siroheme + 0.00180606 Bactoprenyl diphosphate + 0.00793966 Fe2+ + 0.00793966 fe3 + 0.00180606 tcam + 0.00793966 ACP + 0.00793966 2-Demethylmenaquinone 8 + 0.00793966 Menaquinone 8 + 0.00858713 phosphatidylethanolamine dioctadecanoyl + 0.00858713 Phosphatidylglycerol dioctadecanoyl + 0.00793966 Ubiquinone-8 + 0.00180606 Peptidoglycan polymer (n subunits) + 0.00180606 glycerol teichoic acid (n=45), linked, unsubstituted + 0.00180606 glycerol teichoic acid (n=45), linked, D-ala substituted + 0.00180606 glycerol teichoic acid (n=45), linked, glucose substituted + 0.00858713 Diisoheptadecanoylphosphatidylethanolamine + 0.00858713 Dianteisoheptadecanoylphosphatidylethanolamine + 0.00858713 Diisoheptadecanoylphosphatidylglycerol + 0.00858713 Dianteisoheptadecanoylphosphatidylglycerol + 0.00180606 Stearoyllipoteichoic acid (n=24), linked, unsubstituted + 0.00180606 Isoheptadecanoyllipoteichoic acid (n=24), linked, unsubstituted + 0.00180606 Anteisoheptadecanoyllipoteichoic acid (n=24), linked, unsubstituted + 0.00180606 Stearoyllipoteichoic acid (n=24), linked, glucose substituted + 0.00180606 Isoheptadecanoyllipoteichoic acid (n=24), linked, glucose substituted + 0.00180606 Anteisoheptadecanoyllipoteichoic acid (n=24), linked, glucose substituted + 0.00180606 Stearoyllipoteichoic acid (n=24), linked, N-acetyl-D-glucosamine + 0.00180606 Isoheptadecanoyllipoteichoic acid (n=24), linked, N-acetyl-D-glucosamine + 0.00180606 Anteisoheptadecanoyllipoteichoic acid (n=24), linked, N-acetyl-D-glucosamine + 0.00180606 Stearoyllipoteichoic acid (n=24), linked, D-alanine substituted + 0.00180606 Isoheptadecanoyllipoteichoic acid (n=24), linked, D-alanine substituted + 0.00180606 Anteisoheptadecanoyllipoteichoic acid (n=24), linked, D-alanine substituted + 0.00858713 Stearoylcardiolipin (B. subtilis) + 0.00858713 Isoheptadecanoylcardiolipin (B. subtilis) + 0.00858713 Anteisoheptadecanoylcardiolipin (B. subtilis) + Protein biosynthesis + DNA replication + RNA transcription → 45.354 H2O + 41.257 ADP + 41.2491 Phosphate + 0.184903 PPi + 0.00793966 Dimethylbenzimidazole + 0.00793966 Cobinamide + Biomass + 0.00793966 apo-ACP + 0.00722423 Peptidoglycan polymer (n-1 subunits) | cytosol | - | - | -
rxn10199_c: Peptidoglycan subunit synthesis | Undecaprenyl-diphospho-N-acetylmuramoyl--N-acetylglucosamine-L-ala-D-glu-meso-2-6-diaminopimeloyl-D-ala-D-ala + Peptidoglycan polymer (n-1 subunits) ⇌ Bactoprenyl diphosphate + Peptidoglycan polymer (n subunits) | cytosol | - | 768728_._4_._peg_._1265 or 768728_._4_._peg_._1266 or 768728_._4_._peg_._1516 | -
rxn10196_c: Teichoic acid (D-alanine substituted) export | Prenol-45n teichoic acid-alanine substituted + Peptidoglycan polymer (n-1 subunits) → H+ + Undecaprenylphosphate + glycerol teichoic acid (n=45), linked, D-ala substituted | cytosol | 3.6.3.40 | - | -
rxn10195_c: Teichoic acid (glucose substituted) export | Prenol-45n teichoic acid-glucose substituted + Peptidoglycan polymer (n-1 subunits) → H+ + Undecaprenylphosphate + glycerol teichoic acid (n=45), linked, glucose substituted | cytosol | 3.6.3.40 | - | -
rxn10194_c: Teichoic acid (unsubstituted) export | Prenol-45n teichoic acid + Peptidoglycan polymer (n-1 subunits) → H+ + Undecaprenylphosphate + glycerol teichoic acid (n=45), linked, unsubstituted | cytosol | 3.6.3.40 | - | -
rxn12644_c: methionyl aminopeptidase | H2O + ala-L-Thr-L ⇌ L-Alanine + L-Threonine | cytosol | - | 768728_._4_._peg_._691 or 768728_._4_._peg_._1581 | -
rxn12639_c: aminopeptidase | H2O + Ala-Gln ⇌ L-Alanine + L-Glutamine | cytosol | 3.4.13.18 | 768728_._4_._peg_._691 or 768728_._4_._peg_._1581 | -
rxn12633_c: aminopeptidase | H2O + ala-L-asp-L ⇌ L-Alanine + L-Aspartate | cytosol | 3.4.13.18 | 768728_._4_._peg_._691 or 768728_._4_._peg_._1581 | -
rxn12642_c: aminopeptidase | H2O + Ala-His ⇌ L-Alanine + L-Histidine | cytosol | 3.4.13.18 | 768728_._4_._peg_._691 or 768728_._4_._peg_._1581 | -
rxn12636_c: methionyl aminopeptidase | H2O + H+ + met-L-ala-L ⇌ L-Alanine + L-Methionine | cytosol | - | 768728_._4_._peg_._691 or 768728_._4_._peg_._1581 | -
rxn12635_c: aminopeptidase | H2O + Gly-Met ⇌ Glycine + L-Methionine | cytosol | 3.4.13.18 | 768728_._4_._peg_._691 or 768728_._4_._peg_._1581 | -
rxn12845_c: Gly-Leu aminopeptidase | H2O + Gly-Leu ⇌ Glycine + L-Leucine | cytosol | 3.4.11.2 | 768728_._4_._peg_._691 or 768728_._4_._peg_._1581 | -
rxn03094_c: Glycodeoxycholate amidohydrolase | H2O + Glycodeoxycholate ⇌ Glycine + Deoxycholate | cytosol | 3.5.1.24 | 768728_._4_._peg_._1655 or 768728_._4_._peg_._865 | -
rxn12645_c: methionyl aminopeptidase | H2O + gly-asn-L ⇌ Glycine + L-Asparagine | cytosol | - | 768728_._4_._peg_._691 or 768728_._4_._peg_._1581 | -
rxn03095_c: Taurodeoxycholate amidohydrolase | H2O + Taurodeoxycholate ⇌ Taurine + Deoxycholate | cytosol | 3.5.1.24 | 768728_._4_._peg_._1655 or 768728_._4_._peg_._865 | -
rxn09310_c: thiazole phosphate synthesis | ATP + L-Tyrosine + L-Cysteine + 1-deoxy-D-xylulose5-phosphate → H2O + CO2 + PPi + AMP + L-Alanine + 2 H+ + 4-Methyl-5--2-phosphoethyl-thiazole + 4-Hydroxy-benzylalcohol | cytosol | - | 768728_._4_._peg_._1876 or 768728_._4_._peg_._740 | -
rxn06062_c: O-Acylcarnitine acylhydrolase | H2O + O-Acylcarnitine ⇌ Carboxylic acid + H+ + Carnitine | cytosol | 3.1.1.28 | 768728_._4_._peg_._1885 | -
rxn05824_c: Acyl-CoA hydrolase | H2O + Acyl-CoA ⇌ CoA + Carboxylic acid + 2 H+ | cytosol | 3.1.2.18, 3.1.2.19, 3.1.2.20 | 768728_._4_._peg_._7 | -
rxn07056_c: rxn07056 | H2O + Amide ⇌ NH3 + Carboxylic acid | cytosol | 3.5.1.1, 3.5.1.12, 3.5.1.19 | 768728_._4_._peg_._2064 or 768728_._4_._peg_._475 | -
rxn05457_c: [Acyl-carrier-protein] acetyltransferase | CoA + Myristoyl-ACP ⇌ Myristoyl-CoA + ACP | cytosol | - | 768728_._4_._peg_._1286 | -
rxn05459_c: stearyl-ACP:[acyl-carrier-protein] transferase | CoA + H+ + Octodecanoyl-ACP ⇌ strcoa + ACP | cytosol | 2.3.1.3 | 768728_._4_._peg_._1286 | -
rxn05453_c: 13-methyl-tetra-decanoyl-ACP:[acyl-carrier-protein] transferase | CoA + 2 H+ + 13-methyl-tetra-decanoyl-ACP ⇌ fa3coa + ACP | cytosol | 2.3.1.0 | 768728_._4_._peg_._1286 | -
rxn05358_c: 2-methylbutanoyl-CoA:[acyl-carrier-protein] transferase | 2-Methylbutyryl-CoA + ACP ⇌ CoA + H+ + 2-methylbutyryl-ACP | cytosol | 2.3.1.0 | 768728_._4_._peg_._1286 | -
rxn05359_c: 4-methyl-3-oxo-hexanoyl-ACP:malonyl-[acyl-carrier-protein] C-acyltransferase (decarboxylating) | Malonyl-acyl-carrierprotein- + 2-methylbutyryl-ACP → CO2 + ACP + 4-methyl-3-oxo-hexanoyl-ACP | cytosol | 2.3.1.0 | (768728_._4_._peg_._1288 or 768728_._4_._peg_._609) and 768728_._4_._peg_._1284 | -
rxn05408_c: 2-methylpropionyl-CoA:[acyl-carrier-protein] transferase | Isobutyryl-CoA + ACP ⇌ CoA + H+ + isobutyryl-ACP | cytosol | 2.3.1.0 | 768728_._4_._peg_._1286 | -
rxn05409_c: 2-methylpropionyl-ACP:malonyl-[acyl-carrier-protein] C-acyltransferase (decarboxylating) | Malonyl-acyl-carrierprotein- + isobutyryl-ACP → CO2 + ACP + 4-methyl-3-oxo-pentanoyl-ACP | cytosol | 2.3.1.0 | (768728_._4_._peg_._1288 or 768728_._4_._peg_._609) and 768728_._4_._peg_._1284 | -
rxn05452_c: 14-methyl-hexa-decanoyl-ACP:[acyl-carrier-protein] transferase | CoA + 2 H+ + 14-methyl-hexa-decanoyl-ACP ⇌ fa12coa + ACP | cytosol | 2.3.1.0 | 768728_._4_._peg_._1286 | -
rxn10215_c: anteisoheptadecanoyl-1-acylglycerol-3-phosphate O-acyltransferase | fa12coa + 1-anteisoheptadecanoyl-sn-glycerol 3-phosphate → CoA + H+ + 1,2-dianteisoheptadecanoyl-sn-glycerol 3-phosphate | cytosol | 2.3.1.51 | - | -
rxn10254_c: anteisoheptadecanoyl-Diacylglycerol kinase | ATP + 1,2-Dianteisoheptadecanoyl-sn-glycerol ⇌ ADP + 1,2-dianteisoheptadecanoyl-sn-glycerol 3-phosphate | cytosol | 2.7.1.107 | 768728_._4_._peg_._1652 | -
rxn10221_c: anteisoheptadecanoyl-phosphatidate cytidylyltransferase | CTP + 1,2-dianteisoheptadecanoyl-sn-glycerol 3-phosphate ⇌ PPi + H+ + CDP-1,2-dianteisoheptadecanoylglycerol | cytosol | 2.7.7.41 | 768728_._4_._peg_._1000 | -
rxn10260_c: anteisoheptadecanoyl-CDPdiacylglycerol:sn-glycerol-3-phosphate 3-phosphatidyltransferase | Glycerol-3-phosphate + CDP-1,2-dianteisoheptadecanoylglycerol ⇌ CMP + Dianteisoheptadecanoylphosphatidylglycerophosphate | cytosol | 2.7.8.5 | 768728_._4_._peg_._2003 | -
rxn10266_c: anteisoheptadecanoyl-Phosphatidylglycerophosphate phosphohydrolase | H2O + Dianteisoheptadecanoylphosphatidylglycerophosphate → Phosphate + H+ + Dianteisoheptadecanoylphosphatidylglycerol | cytosol | 3.1.3.27 | - | -
rxn10338_c: anteisoheptadecanoyl-cardiolipin synthase | 2 Dianteisoheptadecanoylphosphatidylglycerol → Glycerol + Anteisoheptadecanoylcardiolipin (B. subtilis) | cytosol | - | - | -
rxn08669_c: Glycerophosphodiester phosphodiesterase (Glycerophosphoglycerol) | H2O + Glycerophosphoglycerol ⇌ H+ + Glycerol-3-phosphate + Glycerol | cytosol | 3.1.4.46 | 768728_._4_._peg_._1783 or 768728_._4_._peg_._635 | -
rxn10262_c: isopentadecanoyl-CDPdiacylglycerol:sn-glycerol-3-phosphate 3-phosphatidyltransferase | Glycerol-3-phosphate + CDP-1,2-diisopentadecanoylglycerol ⇌ CMP + Diisopentadecanoylphosphatidylglycerophosphate | cytosol | 2.7.8.5 | 768728_._4_._peg_._2003 | -
rxn10263_c: anteisopentadecanoyl-CDPdiacylglycerol:sn-glycerol-3-phosphate 3-phosphatidyltransferase | Glycerol-3-phosphate + CDP-1,2-dianteisopentadecanoylglycerol ⇌ CMP + Dianteisopentadecanoylphosphatidylglycerophosphate | cytosol | 2.7.8.5 | 768728_._4_._peg_._2003 | -
rxn09111_c: Phosphatidylglycerol synthase (n-C16:0) | Glycerol-3-phosphate + CDP-1,2-dihexadecanoylglycerol ⇌ CMP + Phosphatidylglycerophosphate dihexadecanoyl | cytosol | 2.7.8.5 | 768728_._4_._peg_._2003 | -
rxn09114_c: Phosphatidylglycerol synthase (n-C18:1) | Glycerol-3-phosphate + CDP-1,2-dioctadec-11-enoylglycerol ⇌ CMP + Phosphatidylglycerophosphate dioctadec-11-enoyl | cytosol | 2.7.8.5 | 768728_._4_._peg_._2003 | -
rxn10264_c: isohexadecanoyl-CDPdiacylglycerol:sn-glycerol-3-phosphate 3-phosphatidyltransferase | Glycerol-3-phosphate + CDP-1,2-diisohexadecanoylglycerol ⇌ CMP + Diisohexadecanoylphosphatidylglycerophosphate | cytosol | 2.7.8.5 | 768728_._4_._peg_._2003 | -
rxn08557_c: glycerol-3-phosphate dehydrogenase (menaquinone-8) | Glycerol-3-phosphate + Menaquinone 8 → Glycerone-phosphate + Menaquinol 8 | cytosol | 1.1.99.5 | 768728_._4_._peg_._1950 | -
rxn00743_c: Glycerone phosphate phosphohydrolase (alkaline optimum) | H2O + Glycerone-phosphate → Phosphate + Glycerone | cytosol | 3.1.3.1, 3.1.3.2 | 768728_._4_._peg_._1361 | -
rxn09113_c: Phosphatidylglycerol synthase (n-C18:0) | Glycerol-3-phosphate + CDP-1,2-dioctadecanoylglycerol ⇌ CMP + Phosphatidylglycerophosphate dioctadecanoyl | cytosol | 2.7.8.5 | 768728_._4_._peg_._2003 | -
rxn09110_c: Phosphatidylglycerol synthase (n-C14:1) | Glycerol-3-phosphate + CDP-1,2-ditetradec-7-enoylglycerol ⇌ CMP + Phosphatidylglycerophosphate ditetradec-7-enoyl | cytosol | 2.7.8.5 | 768728_._4_._peg_._2003 | -
rxn09109_c: Phosphatidylglycerol synthase (n-C14:0) | Glycerol-3-phosphate + CDP-1,2-ditetradecanoylglycerol ⇌ CMP + Phosphatidylglycerophosphate ditetradecanoyl | cytosol | 2.7.8.5 | 768728_._4_._peg_._2003 | -
rxn10259_c: isoheptadecanoyl-CDPdiacylglycerol:sn-glycerol-3-phosphate 3-phosphatidyltransferase | Glycerol-3-phosphate + CDP-1,2-diisoheptadecanoylglycerol ⇌ CMP + Diisoheptadecanoylphosphatidylglycerophosphate | cytosol | 2.7.8.5 | 768728_._4_._peg_._2003 | -
rxn10265_c: isoheptadecanoyl-Phosphatidylglycerophosphate phosphohydrolase | H2O + Diisoheptadecanoylphosphatidylglycerophosphate → Phosphate + H+ + Diisoheptadecanoylphosphatidylglycerol | cytosol | 3.1.3.27 | - | -
rxn10337_c: isoheptadecanoyl-cardiolipin synthase | 2 Diisoheptadecanoylphosphatidylglycerol → Glycerol + Isoheptadecanoylcardiolipin (B. subtilis) | cytosol | - | - | -
rxn10261_c: isotetradecanoyl-CDPdiacylglycerol:sn-glycerol-3-phosphate 3-phosphatidyltransferase | Glycerol-3-phosphate + CDP-1,2-diisotetradecanoylglycerol ⇌ CMP + Diisotetradecanoylphosphatidylglycerophosphate | cytosol | 2.7.8.5 | 768728_._4_._peg_._2003 | -
rxn09108_c: Phosphatidylglycerol synthase (n-C12:0) | Glycerol-3-phosphate + CDP-1,2-didodecanoylglycerol ⇌ CMP + Phosphatidylglycerophosphate didodecanoyl | cytosol | 2.7.8.5 | 768728_._4_._peg_._2003 | -
rxn09112_c: Phosphatidylglycerol synthase (n-C16:1) | Glycerol-3-phosphate + CDP-1,2-dihexadec-9-enoylglycerol ⇌ CMP + Phosphatidylglycerophosphate dihexadec-9-enoyl | cytosol | 2.7.8.5 | 768728_._4_._peg_._2003 | -
rxn08822_c: Lysophospholipase L2 (2-acylglycerophosphotidate, n-C18:0) | 2 H+ + Glycerol-3-phosphate + ocdca → H2O + 2-octadecanoyl-sn-glycerol 3-phosphate | cytosol | 3.1.1.5 | - | -
rxn09128_c: Phospholipase A1 (phosphatidate, n-C18:0) (periplasm) | H+ + ocdca + 2-octadecanoyl-sn-glycerol 3-phosphate → H2O + 1,2-dioctadecanoyl-sn-glycerol 3-phosphate | cytosol | 3.1.1.32 | - | -
rxn08311_c: CDP-diacylglycerol synthetase (n-C18:0) | CTP + 1,2-dioctadecanoyl-sn-glycerol 3-phosphate ⇌ PPi + H+ + CDP-1,2-dioctadecanoylglycerol | cytosol | 2.7.7.41 | 768728_._4_._peg_._1000 | -
rxn08299_c: diacylglycerol kinase (n-C18:0) | ATP + 1,2-Diacyl-sn-glycerol dioctadecanoyl ⇌ ADP + 1,2-dioctadecanoyl-sn-glycerol 3-phosphate | cytosol | 2.7.1.107 | 768728_._4_._peg_._1652 | -
rxn10206_c: anteisoheptadecanoyl-glycerol-3-phosphate O-acyltransferase | Glycerol-3-phosphate + fa12coa → CoA + 1-anteisoheptadecanoyl-sn-glycerol 3-phosphate | cytosol | 2.3.1.15 | - | -
rxn10205_c: isoheptadecanoyl-glycerol-3-phosphate O-acyltransferase | Glycerol-3-phosphate + fa11coa → CoA + 1-isoheptadecanoyl-sn-glycerol 3-phosphate | cytosol | 2.3.1.15 | - | -
rxn10214_c: isoheptadecanoyl-1-acylglycerol-3-phosphate O-acyltransferase | fa11coa + 1-isoheptadecanoyl-sn-glycerol 3-phosphate → CoA + H+ + 1,2-diisoheptadecanoyl-sn-glycerol 3-phosphate | cytosol | 2.3.1.51 | - | -
rxn10253_c: isoheptadecanoyl-Diacylglycerol kinase | ATP + 1,2-Diisoheptadecanoyl-sn-glycerol ⇌ ADP + 1,2-diisoheptadecanoyl-sn-glycerol 3-phosphate | cytosol | 2.7.1.107 | 768728_._4_._peg_._1652 | -
rxn10220_c: isoheptadecanoyl-phosphatidate cytidylyltransferase | CTP + 1,2-diisoheptadecanoyl-sn-glycerol 3-phosphate ⇌ PPi + H+ + CDP-1,2-diisoheptadecanoylglycerol | cytosol | 2.7.7.41 | 768728_._4_._peg_._1000 | -
rxn10226_c: isoheptadecanoyl-CDPdiacylglycerol-serine O-phosphatidyltransferase | L-Serine + CDP-1,2-diisoheptadecanoylglycerol → CMP + 2 H+ + Diisoheptadecanoylphosphatidylserine | cytosol | 2.7.8.8 | - | -
rxn10232_c: isoheptadecanoyl-phosphatidylserine decarboxylase | 2 H+ + Diisoheptadecanoylphosphatidylserine → CO2 + Diisoheptadecanoylphosphatidylethanolamine | cytosol | 4.1.1.65 | - | -
rxn10227_c: anteisoheptadecanoyl-CDPdiacylglycerol-serine O-phosphatidyltransferase | L-Serine + CDP-1,2-dianteisoheptadecanoylglycerol → CMP + 2 H+ + Dianteisoheptadecanoylphosphatidylserine | cytosol | 2.7.8.8 | - | -
rxn10233_c: anteisoheptadecanoyl-phosphatidylserine decarboxylase | 2 H+ + Dianteisoheptadecanoylphosphatidylserine → CO2 + Dianteisoheptadecanoylphosphatidylethanolamine | cytosol | 4.1.1.65 | - | -
rxn05451_c: 12-methyl-tetra-decanoyl-ACP:[acyl-carrier-protein] transferase | CoA + 2 H+ + 12-methyl-tetra-decanoyl-ACP ⇌ fa4coa + ACP | cytosol | 2.3.1.0 | 768728_._4_._peg_._1286 | -
rxn05455_c: 12-methyl-tridecanoyl-ACP:[acyl-carrier-protein] transferase | CoA + 2 H+ + 12-methyl-tridecanoyl-ACP ⇌ fa1coa + ACP | cytosol | 2.3.1.0 | 768728_._4_._peg_._1286 | -
rxn05454_c: 15-methyl-hexa-decanoyl-ACP:[acyl-carrier-protein] transferase | CoA + 2 H+ + 15-methyl-hexa-decanoyl-ACP ⇌ fa11coa + ACP | cytosol | 2.3.1.0 | 768728_._4_._peg_._1286 | -
rxn05456_c: 14-methyl-pentadecanoyl-ACP:[acyl-carrier-protein] transferase | CoA + 2 H+ + 14-methyl-pentadecanoyl-ACP ⇌ fa6coa + ACP | cytosol | 2.3.1.0 | 768728_._4_._peg_._1286 | -
rxn05383_c: 3-methylbutanoyl-CoA:[acyl-carrier-protein] transferase | Isovaleryl-CoA + ACP ⇌ CoA + H+ + isovaleryl-ACP | cytosol | 2.3.1.0 | 768728_._4_._peg_._1286 | -
rxn05384_c: 3-methylbutanoyl-ACP:malonyl-[acyl-carrier-protein] C-acyltransferase (decarboxylating) | Malonyl-acyl-carrierprotein- + isovaleryl-ACP → CO2 + ACP + 5-methyl-3-oxo-hexanoyl-ACP | cytosol | 2.3.1.0 | (768728_._4_._peg_._1288 or 768728_._4_._peg_._609) and 768728_._4_._peg_._1284 | -
rxn05385_c: 5-methyl-3-oxo-hexanoyl-ACP:NADP+ oxidoreductase | NADPH + H+ + 5-methyl-3-oxo-hexanoyl-ACP → NADP + 5-methyl-3-hydroxy-hexanoyl-ACP | cytosol | 1.1.1.0 | - | -
rxn05386_c: 5-methyl-3-hydroxy-hexanoyl-ACP hydro-lyase | 5-methyl-3-hydroxy-hexanoyl-ACP → H2O + 5-methyl-trans-hex-2-enoyl-ACP | cytosol | 4.2.1.0 | - | -
rxn05439_c: 5-methyl-trans-hex-2-enoyl-ACP:NAD+ oxidoreductase (A-specific) | NADH + H+ + 5-methyl-trans-hex-2-enoyl-ACP → NAD + 5-methyl-hexanoyl-ACP | cytosol | 1.3.1.0 | 768728_._4_._peg_._1277 | -
rxn05388_c: 5-methyl-hexanoyl-ACP:malonyl-[acyl-carrier-protein] C-acyltransferase (decarboxylating) | Malonyl-acyl-carrierprotein- + 5-methyl-hexanoyl-ACP → CO2 + ACP + 7-methyl-3-oxo-octanoyl-ACP | cytosol | 2.3.1.0 | (768728_._4_._peg_._1288 or 768728_._4_._peg_._609) and 768728_._4_._peg_._1284 | -
rxn05389_c: 7-methyl-3-oxo-octanoyl-ACP:NADP+ oxidoreductase | NADPH + H+ + 7-methyl-3-oxo-octanoyl-ACP → NADP + 7-methyl-3-hydroxy-octanoyl-ACP | cytosol | 1.1.1.0 | - | -
rxn05390_c: 7-methyl-3-hydroxy-octanoyl-ACP hydro-lyase | 7-methyl-3-hydroxy-octanoyl-ACP → H2O + 7-methyl-trans-oct-2-enoyl-ACP | cytosol | 4.2.1.0 | - | -
rxn05440_c: 7-methyl-trans-oct-2-enoyl-ACP:NAD+ oxidoreductase (A-specific) | NADH + H+ + 7-methyl-trans-oct-2-enoyl-ACP → NAD + 7-methyl-octanoyl-ACP | cytosol | 1.3.1.0 | 768728_._4_._peg_._1277 | -
rxn05392_c: 7-methyl-octanoyl-ACP:malonyl-[acyl-carrier-protein] C-acyltransferase (decarboxylating) | Malonyl-acyl-carrierprotein- + 7-methyl-octanoyl-ACP → CO2 + ACP + 9-methyl-3-oxo-decanoyl-ACP | cytosol | 2.3.1.0 | (768728_._4_._peg_._1288 or 768728_._4_._peg_._609) and 768728_._4_._peg_._1284 | -
rxn05393_c: 9-methyl-3-oxo-decanoyl-ACP:NADP+ oxidoreductase | NADPH + H+ + 9-methyl-3-oxo-decanoyl-ACP → NADP + 9-methyl-3-hydroxy-decanoyl-ACP | cytosol | 1.1.1.0 | - | -
rxn05394_c: 9-methyl-3-hydroxy-decanoyl-ACP hydro-lyase | 9-methyl-3-hydroxy-decanoyl-ACP → H2O + 9-methyl-trans-dec-2-enoyl-ACP | cytosol | 4.2.1.0 | - | -
rxn05441_c: 9-methyl-trans-dec-2-enoyl-ACP:NAD+ oxidoreductase (A-specific) | NADH + H+ + 9-methyl-trans-dec-2-enoyl-ACP → NAD + 9-methyl-decanoyl-ACP | cytosol | 1.3.1.0 | 768728_._4_._peg_._1277 | -
rxn05396_c: 9-methyl-decanoyl-ACP:malonyl-[acyl-carrier-protein] C-acyltransferase (decarboxylating) | Malonyl-acyl-carrierprotein- + 9-methyl-decanoyl-ACP → CO2 + ACP + 11-methyl-3-oxo-dodecanoyl-ACP | cytosol | 2.3.1.0 | (768728_._4_._peg_._1288 or 768728_._4_._peg_._609) and 768728_._4_._peg_._1284 | -
rxn05397_c: 11-methyl-3-oxo-dodecanoyl-ACP:NADP+ oxidoreductase | NADPH + H+ + 11-methyl-3-oxo-dodecanoyl-ACP → NADP + 11-methyl-3-hydroxy-dodecanoyl-ACP | cytosol | 1.1.1.0 | - | -
rxn05398_c: 11-methyl-3-hydroxy-dodecanoyl-ACP hydro-lyase | 11-methyl-3-hydroxy-dodecanoyl-ACP → H2O + 11-methyl-trans-dodec-2-enoyl-ACP | cytosol | 4.2.1.0 | - | -
rxn05442_c: 11-methyl-trans-dodec-2-enoyl-ACP:NAD+ oxidoreductase (A-specific) | NADH + H+ + 11-methyl-trans-dodec-2-enoyl-ACP → NAD + 11-methyl-dodecanoyl-ACP | cytosol | 1.3.1.0 | 768728_._4_._peg_._1277 | -
rxn05400_c: 11-methyl-dodecanoyl-ACP:malonyl-[acyl-carrier-protein] C-acyltransferase (decarboxylating) | Malonyl-acyl-carrierprotein- + 11-methyl-dodecanoyl-ACP → CO2 + ACP + 13-methyl-3-oxo-tetra-decanoyl-ACP | cytosol | 2.3.1.0 | (768728_._4_._peg_._1288 or 768728_._4_._peg_._609) and 768728_._4_._peg_._1284 | -
rxn05401_c: 13-methyl-3-oxo-tetra-decanoyl-ACP:NADP+ oxidoreductase | NADPH + H+ + 13-methyl-3-oxo-tetra-decanoyl-ACP → NADP + 13-methyl-3-hydroxy-tetra-decanoyl-ACP | cytosol | 1.1.1.0 | - | -
rxn05402_c: 13-methyl-3-hydroxy-tetra-decanoyl-ACP hydro-lyase | 13-methyl-3-hydroxy-tetra-decanoyl-ACP → H2O + 13-methyl-trans-tetra-dec-2-enoyl-ACP | cytosol | 4.2.1.0 | - | -
rxn05443_c: 13-methyl-trans-tetra-dec-2-enoyl-ACP:NAD+ oxidoreductase (A-specific) | NADH + H+ + 13-methyl-trans-tetra-dec-2-enoyl-ACP → NAD + 13-methyl-tetra-decanoyl-ACP | cytosol | 1.3.1.0 | 768728_._4_._peg_._1277 | -
rxn05404_c: 13-methyl-tetra-decanoyl-ACP:malonyl-[acyl-carrier-protein] C-acyltransferase (decarboxylating) | Malonyl-acyl-carrierprotein- + 13-methyl-tetra-decanoyl-ACP → CO2 + ACP + 15-methyl-3-oxo-hexa-decanoyl-ACP | cytosol | 2.3.1.0 | (768728_._4_._peg_._1288 or 768728_._4_._peg_._609) and 768728_._4_._peg_._1284 | -
rxn05405_c: 15-methyl-3-oxo-hexa-decanoyl-ACP:NADP+ oxidoreductase | NADPH + H+ + 15-methyl-3-oxo-hexa-decanoyl-ACP → NADP + 15-methyl-3-hydroxy-hexa-decanoyl-ACP | cytosol | 1.1.1.0 | - | -
rxn05406_c: 15-methyl-3-hydroxy-hexa-decanoyl-ACP hydro-lyase | 15-methyl-3-hydroxy-hexa-decanoyl-ACP → H2O + 15-methyl-trans-hexa-dec-2-enoyl-ACP | cytosol | 4.2.1.0 | - | -
rxn05444_c: 15-methyl-trans-hexa-dec-2-enoyl-ACP:NAD+ oxidoreductase (A-specific) | NADH + H+ + 15-methyl-trans-hexa-dec-2-enoyl-ACP → NAD + 15-methyl-hexa-decanoyl-ACP | cytosol | 1.3.1.0 | 768728_._4_._peg_._1277 | -
rxn05360_c: 4-methyl-3-oxo-hexanoyl-ACP:NADP+ oxidoreductase | NADPH + H+ + 4-methyl-3-oxo-hexanoyl-ACP → NADP + 4-methyl-3-hydroxy-hexanoyl-ACP | cytosol | 1.1.1.0 | - | -
rxn05361_c: 4-methyl-3-hydroxy-hexanoyl-ACP hydro-lyase | 4-methyl-3-hydroxy-hexanoyl-ACP → H2O + 4-methyl-trans-hex-2-enoyl-ACP | cytosol | 4.2.1.0 | - | -
rxn05433_c: 4-methyl-trans-hex-2-enoyl-ACP:NAD+ oxidoreductase (A-specific) | NADH + H+ + 4-methyl-trans-hex-2-enoyl-ACP → NAD + 4-methyl-hexanoyl-ACP | cytosol | 1.3.1.0 | 768728_._4_._peg_._1277 | -
rxn05363_c: 4-methyl-hexanoyl-ACP:malonyl-[acyl-carrier-protein] C-acyltransferase (decarboxylating) | Malonyl-acyl-carrierprotein- + 4-methyl-hexanoyl-ACP → CO2 + ACP + 6-methyl-3-oxo-octanoyl-ACP | cytosol | 2.3.1.0 | (768728_._4_._peg_._1288 or 768728_._4_._peg_._609) and 768728_._4_._peg_._1284 | -
rxn05364_c: 6-methyl-3-oxo-octanoyl-ACP:NADP+ oxidoreductase | NADPH + H+ + 6-methyl-3-oxo-octanoyl-ACP → NADP + 6-methyl-3-hydroxy-octanoyl-ACP | cytosol | 1.1.1.0 | - | -
rxn05365_c: 6-methyl-3-hydroxy-octanoyl-ACP hydro-lyase | 6-methyl-3-hydroxy-octanoyl-ACP → H2O + 6-methyl-trans-oct-2-enoyl-ACP | cytosol | 4.2.1.0 | - | -
rxn05434_c: 6-methyl-trans-oct-2-enoyl-ACP:NAD+ oxidoreductase (A-specific) | NADH + H+ + 6-methyl-trans-oct-2-enoyl-ACP → NAD + 6-methyl-octanoyl-ACP | cytosol | 1.3.1.0 | 768728_._4_._peg_._1277 | -
rxn05367_c: 6-methyl-octanoyl-ACP:malonyl-[acyl-carrier-protein] C-acyltransferase (decarboxylating) | Malonyl-acyl-carrierprotein- + 6-methyl-octanoyl-ACP → CO2 + ACP + 8-methyl-3-oxo-decanoyl-ACP | cytosol | 2.3.1.0 | (768728_._4_._peg_._1288 or 768728_._4_._peg_._609) and 768728_._4_._peg_._1284 | -
rxn05368_c: 8-methyl-3-oxo-decanoyl-ACP:NADP+ oxidoreductase | NADPH + H+ + 8-methyl-3-oxo-decanoyl-ACP → NADP + 8-methyl-3-hydroxy-decanoyl-ACP | cytosol | 1.1.1.0 | - | -
rxn05369_c: 8-methyl-3-hydroxy-decanoyl-ACP hydro-lyase | 8-methyl-3-hydroxy-decanoyl-ACP → H2O + 8-methyl-trans-dec-2-enoyl-ACP | cytosol | 4.2.1.0 | - | -
rxn05435_c: 8-methyl-trans-dec-2-enoyl-ACP:NAD+ oxidoreductase (A-specific) | NADH + H+ + 8-methyl-trans-dec-2-enoyl-ACP → NAD + 8-methyl-decanoyl-ACP | cytosol | 1.3.1.0 | 768728_._4_._peg_._1277 | -
rxn05371_c: 8-methyl-decanoyl-ACP:malonyl-[acyl-carrier-protein] C-acyltransferase (decarboxylating) | Malonyl-acyl-carrierprotein- + 8-methyl-decanoyl-ACP → CO2 + ACP + 10-methyl-3-oxo-dodecanoyl-ACP | cytosol | 2.3.1.0 | (768728_._4_._peg_._1288 or 768728_._4_._peg_._609) and 768728_._4_._peg_._1284 | -
rxn05372_c: 10-methyl-3-oxo-dodecanoyl-ACP:NADP+ oxidoreductase | NADPH + H+ + 10-methyl-3-oxo-dodecanoyl-ACP → NADP + 10-methyl-3-hydroxy-dodecanoyl-ACP | cytosol | 1.1.1.0 | - | -
rxn05373_c: 10-methyl-3-hydroxy-dodecanoyl-ACP hydro-lyase | 10-methyl-3-hydroxy-dodecanoyl-ACP → H2O + 10-methyl-trans-dodec-2-enoyl-ACP | cytosol | 4.2.1.0 | - | -
rxn05436_c: 10-methyl-trans-dodec-2-enoyl-ACP:NAD+ oxidoreductase (A-specific) | NADH + H+ + 10-methyl-trans-dodec-2-enoyl-ACP → NAD + 10-methyl-dodecanoyl-ACP | cytosol | 1.3.1.0 | 768728_._4_._peg_._1277 | -
rxn05375_c: 10-methyl-dodecanoyl-ACP:malonyl-[acyl-carrier-protein] C-acyltransferase (decarboxylating) | Malonyl-acyl-carrierprotein- + 10-methyl-dodecanoyl-ACP → CO2 + ACP + 12-methyl-3-oxo-tetra-decanoyl-ACP | cytosol | 2.3.1.0 | (768728_._4_._peg_._1288 or 768728_._4_._peg_._609) and 768728_._4_._peg_._1284 | -
rxn05376_c: 12-methyl-3-oxo-tetra-decanoyl-ACP:NADP+ oxidoreductase | NADPH + H+ + 12-methyl-3-oxo-tetra-decanoyl-ACP → NADP + 12-methyl-3-hydroxy-tetra-decanoyl-ACP | cytosol | 1.1.1.0 | - | -
rxn05377_c: 12-methyl-3-hydroxy-tetra-decanoyl-ACP hydro-lyase | 12-methyl-3-hydroxy-tetra-decanoyl-ACP → H2O + 12-methyl-trans-tetra-dec-2-enoyl-ACP | cytosol | 4.2.1.0 | - | -
rxn05437_c: 12-methyl-trans-tetra-dec-2-enoyl-ACP:NAD+ oxidoreductase (A-specific) | NADH + H+ + 12-methyl-trans-tetra-dec-2-enoyl-ACP → NAD + 12-methyl-tetra-decanoyl-ACP | cytosol | 1.3.1.0 | 768728_._4_._peg_._1277 | -
rxn05379_c: 12-methyl-tetra-decanoyl-ACP:malonyl-[acyl-carrier-protein] C-acyltransferase (decarboxylating) | Malonyl-acyl-carrierprotein- + 12-methyl-tetra-decanoyl-ACP → CO2 + ACP + 14-methyl-3-oxo-hexa-decanoyl-ACP | cytosol | 2.3.1.0 | (768728_._4_._peg_._1288 or 768728_._4_._peg_._609) and 768728_._4_._peg_._1284 | -
rxn05380_c: 14-methyl-3-oxo-hexa-decanoyl-ACP:NADP+ oxidoreductase | NADPH + H+ + 14-methyl-3-oxo-hexa-decanoyl-ACP → NADP + 14-methyl-3-hydroxy-hexa-decanoyl-ACP | cytosol | 1.1.1.0 | - | -
rxn05381_c: 14-methyl-3-hydroxy-hexa-decanoyl-ACP hydro-lyase | 14-methyl-3-hydroxy-hexa-decanoyl-ACP → H2O + 14-methyl-trans-hexa-dec-2-enoyl-ACP | cytosol | 4.2.1.0 | - | -
rxn05438_c: 14-methyl-trans-hexa-dec-2-enoyl-ACP:NAD+ oxidoreductase (A-specific) | NADH + H+ + 14-methyl-trans-hexa-dec-2-enoyl-ACP → NAD + 14-methyl-hexa-decanoyl-ACP | cytosol | 1.3.1.0 | 768728_._4_._peg_._1277 | -
rxn13783_c: DNA replication | → DNA replication | cytosol | - | (768728_._4_._peg_._1044 or 768728_._4_._peg_._1045) and (768728_._4_._peg_._1061 or 768728_._4_._peg_._283) and 768728_._4_._peg_._105 and 768728_._4_._peg_._1152 and 768728_._4_._peg_._1158 and 768728_._4_._peg_._1178 and 768728_._4_._peg_._1180 and 768728_._4_._peg_._1181 and 768728_._4_._peg_._1184 and 768728_._4_._peg_._1185 and 768728_._4_._peg_._121 and 768728_._4_._peg_._1314 and 768728_._4_._peg_._1315 and 768728_._4_._peg_._139 and 768728_._4_._peg_._140 and 768728_._4_._peg_._1445 and 768728_._4_._peg_._1481 and 768728_._4_._peg_._1881 and 768728_._4_._peg_._518 | -
rxn02898_c: O-Succinylbenzoyl-CoA 1,4-dihydroxy-2-naphthoate-lyase | Succinylbenzoyl-CoA ⇌ CoA + 1-4-Dihydroxy-2-naphthoate | cytosol | 4.1.3.36 | 768728_._4_._peg_._1619 | -
rxn00771_c: ATP:D-ribose-5-phosphate 1-phosphotransferase | ATP + H+ + ribose-5-phosphate ⇌ ADP + Ribose 1,5-bisphosphate | cytosol | 2.7.1.18 | 768728_._4_._peg_._697 | -
rxn03463_c: rxn03463 | CMP-N-acetylneuraminate + GT1a ⇌ CMP + H+ + GQ1 | cytosol | 2.4.99.8 | 768728_._4_._peg_._1634 | -
rxn00816_c: Lactose galactohydrolase | H2O + LACT ⇌ D-Glucose + Galactose | cytosol | 3.2.1.108, 3.2.1.23 | 768728_._4_._peg_._1727 or 768728_._4_._peg_._1727 | -
rxn00223_c: D-glucose aldose-ketose-isomerase | D-Glucose ⇌ D-Fructose | cytosol | 5.3.1.5 | 768728_._4_._peg_._1275 | -
rxn00547_c: ATP:D-fructose 6-phosphotransferase | ATP + D-Fructose ⇌ ADP + H+ + D-fructose-6-phosphate | cytosol | 2.7.1.1, 2.7.1.4 | 768728_._4_._peg_._37 | -
rxn00557_c: ITP:D-fructose-6-phosphate 1-phosphotransferase | ITP + D-fructose-6-phosphate ⇌ H+ + IDP + D-fructose-1,6-bisphosphate | cytosol | 2.7.1.11 | 768728_._4_._peg_._1749 or 768728_._4_._peg_._471 | -